Unassigned in Streptococcus sanguinis SK36
Subsystem of AGORA 1.03 Streptococcus sanguinis SK36, a genome-scale metabolic model of Streptococcus sanguinis SK36. It holds 4 reactions and 4 genes.

1. Oxaloacetate Decarboxylase (OAADC), EC 1.1.1.38, 1.1.1.40, 4.1.1.3
   H+ + Oxaloacetate => CO2 + pyruvate  (cytosol)
   Genes: g.1182.peg.1039

2. ATP:(R)-Glycerate 3-Phosphotransferase Ec:2.7.1.31 (r0339)
   ATP + D-glycerate => 3-Phospho-D-glycerate + ADP + H+  (cytosol)
   Genes: g.1182.peg.2159 or g.1182.peg.93

3. Isocitrate:NADP+ Oxidoreductase (Decarboxylating) Ec:1.1.1.42 (r0422)
   Isocitrate + NADP+ <=> oxalatosuccinate(3-) + H+ + NADPH  (cytosol)
   Genes: g.1182.peg.1076

4. Oxalosuccinate:NADP+ Oxidoreductase (Decarboxylating) Ec:1.1.1.42 (r0082)
   oxalatosuccinate(3-) + H+ => 2-Oxoglutarate + CO2  (cytosol)
   Genes: g.1182.peg.1076